1496.5993.PATRIC.KEGGprot.bhi (csbl/cdifficile_diet_interactions), a genome-scale metabolic model of an organism or community that the file does not name: subsystems with one or two reactions
The model file names no subsystems; reactions are grouped by the subsystem or pathway that their identifiers have in BiGG, VMH, KEGG or MetaCyc, so a group may be only a fragment of its pathway.
Gene identifiers with a prefix, such as cdf:CD630_30910, appear to be sequence matches in KEGG and can belong to other species.

trehalose degradation I (low osmolarity)
1. R06113, EC 3.2.1.122, 3.2.1.93
   H2O + Trehalose 6-phosphate ⇌ beta-D-Glucose + beta-D-Glucose 6-phosphate  (cytosol)
   Genes: cdf:CD630_30910 or cdf:CD630_08640 or pdc:CDIF630_01494 or cdf:CD630_25090 or cdf:CD630_30600 or elp:P12B_c3817

Inositol phosphate metabolism
1. D-Chiro-Inositol:Nad+ Oxidoreductase, EC 1.1.1.18, 1.1.1.369
   (+)-chiro-inositol + NAD ⇌ (2R,3R,4S,5S,6R)-2,3,4,5,6-pentahydroxycyclohexanone + NADH + H+  (cytosol)
   Genes: phy:AJ81_08215 or str:Sterm_4008
2. scyllo-inositol:NADP+ oxidoreductase, EC 1.1.1.-, 1.1.1.371
   scyllo-Inositol + NADP ⇌ NADPH + H+ + 2-Inosose  (cytosol)
   Genes: cdf:CD630_28550

Biosynthesis of vancomycin group antibiotics
1. rxn04482
   FMN + (S)-4-Hydroxymandelate ⇌ FMNH2 + 4-Hydroxybenzoylformate  (cytosol)
   Genes: pdc:CDIF630_01416 or pdc:CDIF630_02628

S-methyl-5'-thioadenosine degradation III
1. S-Methyl-5'-Thioadenosine Amidohydrolase, EC 3.5.4.31
   5-Methylthioadenosine + H2O + H+ ⇌ 5'-Deoxy-5'-methylthioinosine + NH3  (cytosol)
   Genes: abao:BEQ56_08585 or barc:AOA65_0527 or cdf:CD630_20890 or cdf:CD630_20820 or cdf:CD630_27050

molybdenum cofactor biosynthesis
1. ATP:molybdopterin adenylyltransferase, EC 2.7.7.75
   Molybdopterin + ATP ⇌ 5'-O-{[({[(5aR,8R,9aR)-2-amino-4-oxo-6-sulfanyl-7-sulfido-3,5,5a,8,9a,10-hexahydro-4H-pyrano[3,2-g]pteridin-8-yl]methoxy}phosphinato)oxy]phosphinato}adenosine + PPi  (cytosol)
   Genes: pdc:CDIF630_01900 or psub:Pelsub_P1356
2. Adenylyl-Molybdopterin:Molybdate Molybdate Transferase (Amp-Forming), EC 2.10.1.1
   Molybdate + 5'-O-{[({[(5aR,8R,9aR)-2-amino-4-oxo-6-sulfanyl-7-sulfido-3,5,5a,8,9a,10-hexahydro-4H-pyrano[3,2-g]pteridin-8-yl]methoxy}phosphinato)oxy]phosphinato}adenosine + H+ ⇌ Mo-molybdopterin + H2O + AMP  (cytosol)
   Genes: jaz:YQ44_04480 or dde:Dde_3228 or aai:AARI_04680 or lxl:KDY119_02433 or cdf:CD630_10810 or iva:Isova_2221 or vsh:BSZ05_14525

Biosynthesis of 12-, 14- and 16-membered macrolides
1. Dtdp-L-Mycarose:Demethyllactenocin 4'-O-Alpha-Mycarosyltransferase, EC 2.4.1.-
   dTDP-L-mycarose + Demethyllactenocin ⇌ dTDP + Demethylmacrocin  (cytosol)
   Genes: ag:AAD41824

acetyl-CoA fermentation to butanoate II
1. (S)-3-Hydroxybutanoyl-CoA:NADP+ oxidoreductase, EC 1.1.1.157, 1.1.1.36
   3-Hydroxybutanoyl-CoA + NADP ⇌ Acetoacetyl-CoA + NADPH + H+  (cytosol)
   Genes: cdf:CD630_10580

Carbon fixation pathways in prokaryotes
1. 5-Methyltetrahydrofolate:Corrinoid Co-Methyltransferase, EC 2.1.1.-, 2.1.1.258, 2.3.1.169
   Corrinoid + 5-Methyltetrahydrofolate + H+ ⇌ Methylcorrinoid + Tetrahydrofolate  (cytosol)
   Genes: cdf:CD630_07270
2. Succinyl-Coa:Malate Coa-Transferase, EC 2.8.3.-, 2.8.3.22
   Succinyl-CoA + L-Malate ⇌ Malyl-CoA + Succinate  (cytosol)
   Genes: cau:Caur_0178

N-Glycan biosynthesis
1. GDPmannose:dolichyl-phosphate O-beta-D-mannosyltransferase, EC 2.4.1.83
   Dolichyl phosphate + H+ + GDP-mannose ⇌ Dolichyl phosphate D-mannose + GDP  (cytosol)
   Genes: hals:D7D81_14135 or clg:Calag_0379

Aminoacyl-tRNA biosynthesis
1. Glu-Trna(Gln):L-Glutamine Amido-Ligase(Adp-Forming), EC 6.3.5.7
   Glu-tRNA(Gln) + H2O + ATP + L-Glutamine ⇌ Gln-tRNA(Gln) + ADP + Phosphate + L-Glutamate + H+  (cytosol)
   Genes: meth:MBMB1_0186

vancomycin resistance I
1. D-Alanine:(R)-Lactate Ligase (Adp-Forming), EC 6.1.2.1
   D-Alanine + D-Lactate + ATP ⇌ (2R)-2-(D-Alanyloxy)propanoic acid + ADP + Phosphate  (cytosol)
   Genes: efa:EF2294

Caprolactam degradation
1. N-cyclohexylformamide hydro-lyase, EC 4.2.1.103
   N-Cyclohexylformamide + H+ ⇌ Cyclohexyl isocyanide + H2O  (cytosol)
   Genes: mey:TM49_15320 or atp:ATR_0560
2. epsilon-Caprolactone lactonohydrolase, EC 3.1.1.-, 3.1.1.17
   2-Oxepanone + H2O → 6-Hydroxyhexanoate + H+  (cytosol)
   Genes: lmoi:VV02_16325 or kphy:AOZ06_24390

Carbon fixation in photosynthetic organisms
1. Transketolase, Putative, EC 2.2.1.1
   D-fructose-6-phosphate + Glyceraldehyde3-phosphate ⇌ D-Xylulose5-phosphate + D-Erythrose4-phosphate  (cytosol)
   Genes: apv:Apar_0129 or cdf:CD630_34600 or cdf:CD630_23210 or rfa:A3L23_04943 or cdf:CD630_23220 or cdf:CD630_34590
2. Sedoheptulose 1,7-Bisphosphate D-Glyceraldehyde-3-Phosphate-Lyase, EC 4.1.2.-, 4.1.2.13
   Glycerone-phosphate + D-Erythrose4-phosphate ⇌ Sedoheptulose 1,7-bisphosphate  (cytosol)
   Genes: cdf:CD630_31350 or cdc:CD196_0388

enterobacterial common antigen biosynthesis
1. Udp-N-Acetyl-D-Glucosamine:Undecaprenyl-Phosphate N-Acetyl-D-Glucosamine Phosphotransferase, EC 2.7.8.33
   Undecaprenylphosphate + UDP-N-acetylglucosamine ⇌ Undecaprenyl diphospho N-acetyl-glucosamine + UMP  (cytosol)
   Genes: pdc:CDIF630_01367

Butirosin and neomycin biosynthesis
1. FMNH2:NAD+ oxidoreductase, EC 1.5.1.-, 1.5.1.29, 1.5.1.39
   NAD + FMNH2 ⇌ NADH + FMN + H+  (cytosol)
   Genes: bay:RBAM_004110
2. FMN reductase, EC 1.5.1.-, 1.5.1.29, 1.5.1.38
   NADPH + FMN + H+ ⇌ NADP + FMNH2  (cytosol)
   Genes: bay:RBAM_004110 or bmur:ABE28_013650 or shv:AAT16_09605

Steroid degradation
1. Androsta-1,4-Diene-3,17-Dione,Nadh:Oxygen Oxidoreductase (9Alpha-Hydroxylating), EC 1.14.13.142
   1,4-Androstadiene-3,17-dione + NADH + O2 + H+ → 9alpha-Hydroxyandrosta-1,4-diene-3,17-dione + H2O + NAD  (cytosol)
   Genes: gmr:GmarT_59890

cyanate degradation
1. Carbonic acid hydro-lyase, EC 4.2.1.1
   H+ + H2CO3 ⇌ H2O + CO2  (cytosol)
   Genes: cdf:CD630_22130 or aza:AZKH_0511

superpathway of (Kdo)2-lipid A biosynthesis
1. D-Arabinose-5-Phosphate Aldose-Ketose-Isomerase, EC 5.3.1.13
   D-Ribulose5-phosphate ⇌ D-Arabinose5-phosphate  (cytosol)
   Genes: ncb:C0V82_16690 or vsa:VSAL_I0503 or pdc:CDIF630_03312 or pdc:CDIF630_03951

Biosynthesis of ansamycins
1. 1-deoxy-1-imino-D-erythrose 4-phosphate synthase, EC 2.2.1.1
   Aminofructose 6-phosphate + ribose-5-phosphate ⇌ Iminoerythrose 4-phosphate + Sedoheptulose7-phosphate  (cytosol)
   Genes: apv:Apar_0129 or cdf:CD630_34600 or cdf:CD630_23210 or rfa:A3L23_04943 or cdf:CD630_23220 or cdf:CD630_34590

Naphthalene degradation
1. Alcohol:Nad+ Oxidoreductase, EC 1.1.1.1
   (2-Naphthyl)methanol + NAD ⇌ 2-Naphthaldehyde + NADH + H+  (cytosol)
   Genes: pdc:CDIF630_03250 or pdc:CDIF630_03291 or toc:Toce_0214 or cdf:CD630_03340 or pfu:PF0075
2. 1-Hydroxymethylnaphthalene:Nad+ Oxidoreductase, EC 1.1.1.1
   1-Naphthalenemethanol + NAD ⇌ 1-Naphthaldehyde + NADH + H+  (cytosol)
   Genes: pdc:CDIF630_03250 or pdc:CDIF630_03291 or toc:Toce_0214 or cdf:CD630_03340 or pfu:PF0075

nylon-6 oligomer degradation
1. N-(6-Aminohexanoyl)-6-aminohexanoate amidohydrolase, EC 3.5.1.46
   N-(6-Aminohexanoyl)-6-aminohexanoate + H2O ⇌ 2 Epsilcapramine  (cytosol)
   Genes: arr:ARUE_c40930

Tropane, piperidine and pyridine alkaloid biosynthesis
1. (E)-cinnamoyl-CoA:(R)-phenyllactate CoA-transferase, EC 2.8.3.17
   (E)-Cinnamoyl-CoA + PLCT ⇌ (R)-Phenyllactyl-CoA + H+ + (E)-Cinnamate  (cytosol)
   Genes: cby:CLM_3725 or piv:NCTC13079_00074

pyruvate fermentation to acetate and lactate I
1. Pyruvate Dehydrogenase, EC 1.2.1.-, 1.2.1.M10, 1.2.4.1
   NAD + CoA + Pyruvate ⇌ NADH + CO2 + Acetyl-CoA  (cytosol)
   Genes: cdf:CD630_00380 or lgo:JCM16774_1759 or cdf:CD630_00390 or lhf:JCM16775_0837 or cdf:CD630_07230

Sphingolipid metabolism
1. Sulfatide sulfohydrolase, EC 3.1.6.1, 3.1.6.8
   Sulfatide + H2O ⇌ Sulfate + H+ + Cerebroside  (cytosol)
   Genes: vir:X953_15095
2. Acylneuraminyl hydrolase, EC 3.2.1.18
   Cerebroside + 5-acetamido-3,5-dideoxy-D-glycero-beta-D-galacto-non-2-ulopyranosonate ⇌ GM4 + H2O  (cytosol)
   Genes: tpyo:X956_00875

glycerol degradation V
1. Phosphoenolpyruvate:glycerone phosphotransferase, EC 2.7.1.121
   Glycerone + Phosphoenolpyruvate → Pyruvate + Glycerone-phosphate  (cytosol)
   Genes: alf:CFBP5473_16445 or mant:BHD05_11420 or aua:M673_19535

dTDP-3-acetamido-alpha-D-fucose biosynthesis
1. Dtdp-4-Dehydro-6-Deoxy-Alpha-D-Glucopyranose:Dtdp-3-Dehydro-6-Deoxy-Alpha-D-Galactopyranose Isomerase, EC 5.3.2.3
   dTDP-4-oxo-6-deoxy-D-glucose ⇌ TDP-3-keto-6-deoxy--alphaD-galactose  (cytosol)
   Genes: ag:AAS55720
2. Dtdp-3-Amino-3,6-Dideoxy-Alpha-D-Galactopyranose:2-Oxoglutarate Aminotransferase, EC 2.6.1.90
   dTDP-3-amino-3,6-dideoxy-alpha-D-galactopyranose + 2-Oxoglutarate ⇌ TDP-3-keto-6-deoxy--alphaD-galactose + L-Glutamate  (cytosol)
   Genes: ag:AAS55722

Carotenoid biosynthesis
1. Lycopene Beta-Cyclase, EC 5.5.1.19
   Lycopene → gamma-Carotene  (cytosol)
   Genes: ava:Ava_4521

Fatty acid elongation
1. Acetyl-Coa C-Acyltransferase, Putative / 3-Ketoacyl-Coa Thiolase, Putative, EC 2.3.1.16, 2.3.1.9
   Acetyl-CoA + Butyryl-CoA ⇌ 3-Oxohexanoyl-CoA + CoA  (cytosol)
   Genes: cdc:CD196_2517 or cdf:CD630_29700 or cdf:CD630_10590
2. Palmitoyl-Coa Deacylase, EC 3.1.2.2, 3.1.2.22
   H2O + Palmitoyl-CoA → CoA + H+ + Palmitate  (cytosol)
   Genes: rst:ATY39_10555 or hhy:Halhy_3688

Metabolism of xenobiotics by cytochrome P450
1. Trichloroethanol:NAD+ oxidoreductase, EC 1.1.1.1
   Chloral hydrate + NADH + H+ ⇌ Trichloroethanol + H2O + NAD  (cytosol)
   Genes: toc:Toce_0214 or pfu:PF0075

Retinol metabolism
1. Retinol Dehydrogenase, EC 1.1.1.1, 1.1.1.105
   Retinol + NAD ⇌ Retinal + NADH + H+  (cytosol)
   Genes: toc:Toce_0214 or pfu:PF0075

superpathway of cytosolic glycolysis (plants), pyruvate dehydrogenase and TCA cycle
1. 2-Oxoglutarate dehydrogenase complex, EC 1.2.1.M9, 1.2.4.2, 1.8.1.4
   NAD + CoA + 2-Oxoglutarate ⇌ NADH + CO2 + Succinyl-CoA  (cytosol)
   Genes: cdf:CD630_00390 or cdf:CD630_07230

citrate lyase activation
1. Atp:3'-Dephospho-Coa 5-Triphosphoribosyltransferase, EC 2.4.2.52, 2.7.8.25
   ATP + Dephospho-CoA ⇌ 2'-(5''-triphosphoribosyl)-3'-dephospho-CoA + Adenine  (cytosol)
   Genes: auh:AWM75_07060

C5-Branched dibasic acid metabolism
1. Succinyl-CoA:citramalate CoA-transferase, EC 2.8.3.7
   S-Citramalate + Succinyl-CoA ⇌ L-Citramalyl-CoA + Succinate  (cytosol)
   Genes: cau:Caur_0178

Arachidonic acid metabolism
1. Glutathione: 15-HPETE oxidoreductase, EC 1.11.1.9
   15(S)-HPETE + 2 GSH → Oxidized glutathione + 15(S)-HETE + H2O  (cytosol)
   Genes: hyh:D3Y59_01250
2. Glutathione: 5-HPETE oxidoreductase, EC 1.11.1.9
   5(S)-HPETE + 2 GSH → 5-HETE + H2O + Oxidized glutathione  (cytosol)
   Genes: hyh:D3Y59_01250

Biosynthesis of siderophore group nonribosomal peptides
1. Isochorismate pyruvate-hydrolase, EC 3.3.2.1
   Isochorismate + H2O ⇌ 2,3-Dihydroxy-2,3-dihydrobenzoate + Pyruvate  (cytosol)
   Genes: thp:BG95_01290

Ether lipid metabolism
1. R07385, EC 3.1.4.4
   Plasmenylethanolamine + H2O ⇌ 2-Acyl-1-(1-alkenyl)-sn-glycero-3-phosphate + H+ + Aminoethanol  (cytosol)
   Genes: dex:HWD60_04795

Phosphonate and phosphinate metabolism
1. (2-Aminoethyl)phosphonate:pyruvate aminotransferase, EC 2.6.1.37
   Ciliatine + Pyruvate ⇌ Phosphonoacetaldehyde + L-Alanine  (cytosol)
   Genes: cdf:CD630_07400
2. 2-Phosphonoacetaldehyde phosphonohydrolase, EC 3.11.1.1
   Phosphonoacetaldehyde + H2O → Phosphate + H+ + Acetaldehyde  (cytosol)
   Genes: cdf:CD630_28490

Xylene degradation
1. 2-Hydroxy-5-methyl-cis,cis-muconic-semialdehyde formylhydrolase, EC 3.7.1.9
   2-Hydroxy-5-methyl-cis,cis-muconic semialdehyde + H2O → 2-Hydroxy-cis-hex-2,4-dienoate + Formate + H+  (cytosol)
   Genes: pnp:IJ22_48610

Steroid hormone biosynthesis
1. Estrone 3-sulfate sulfohydrolase, EC 3.1.6.1, 3.1.6.2
   Estrone 3-sulfate + H2O → Estrone + Sulfate + H+  (cytosol)
   Genes: vir:X953_15095

Geraniol degradation
1. 3-Hydroxy-3-(4-Methylpent-3-En-1-Yl)Glutaryl-Coa Acetate-Lyase (7-Methyl-3-Oxooct-6-Enoyl-Coa-Forming), EC 4.1.3.26, 4.1.3.4
   3-Hydroxy-3-(4-methylpent-3-en-1-yl)glutaryl-CoA ⇌ 7-Methyl-3-oxo-6-octenoyl-CoA + Acetate  (cytosol)
   Genes: cdf:CD630_07970

nitrate reduction I (denitrification)
1. Trans-Rxn0-239.Cp
   Nitrite [extracellular] + Nitrate [extracellular] ⇌ Nitrate [cytosol] + Nitrite [cytosol]

mevalonate pathway II (archaea)
1. phosphomevalonate decarboxylase
   5-phosphomevalonate + H+ → Isopentenyl phosphate + H2O + CO2  (cytosol)

L-methionine biosynthesis IV (archaea)
1. rxn41427_c, EC 2.8.1.m
   2 Reduced-ferredoxins + 3 H+ + H2S + L-Aspartate4-semialdehyde ⇌ 2 Oxidized-ferredoxins + H2O + Homocysteine  (cytosol)

poly(ribitol phosphate) wall teichoic acid biosynthesis I (B. subtilis)
1. Udp-N-Acetyl-D-Mannosamine:N-Acetyl-Beta-D-Glucosaminyldiphosphoundecaprenol Beta-1,4-N-Acetylmannosaminyltransferase, EC 2.4.1.187
   Undecaprenyl diphospho N-acetyl-glucosamine + UDP-N-acetyl-D-mannosamine ⇌ N-Acetyl-beta-D-mannosaminyl-1,4-N-acetyl-D- glucosaminyldiphosphoundecaprenol + UDP  (cytosol)

L-lysine biosynthesis I
1. L-Aspartate-4-Semialdehyde Hydro-Lyase (Adding Pyruvate And Cyclizing), EC 4.2.1.52
   Pyruvate + L-Aspartate4-semialdehyde → Dihydrodipicolinate + 2 H2O + H+  (cytosol)

ATP biosynthesis
1. Coupling Factors (F0, F1 And Cf1), EC 3.6.3.14, 7.1.2.2
   H2O [extracellular] + ATP [cytosol] + 3 H+ [extracellular] ⇌ ADP [cytosol] + Phosphate [cytosol] + 4 H+ [cytosol]

assimilatory sulfate reduction II
1. SULFITE-REDUCTASE-FERREDOXIN-RXN, EC 1.8.7.1
   3 H2O + H2S + 6 Oxidized-ferredoxins ⇌ 6 H+ + Sulfite + 6 Reduced-ferredoxins  (cytosol)

4-aminophenol degradation
1. benzene-1,4-diol synthase, EC 3.5.4.-
   H2O + H+ + p-Aminophenol ⇌ NH3 + Quinol  (cytosol)

iron reduction and absorption
1. RXN-9458.ce
   2 Fe2+ [extracellular] ⇌ 2 Fe2+ [cytosol]